One subsystem of The Consensus Genome-Scale Metabolic Model of Yeast (hongzhonglu/digital_cell_course), a genome-scale metabolic model of Saccharomyces cerevisiae S288C: 11 reactions and 15 genes.

1. 5'-nucleotidase (CMP), EC 3.1.3.-
   CMP + H2O -> cytidine + phosphate  (cytoplasm)
   Genes: PHM8 [YER037W] or SDT1 [YGL224C]
   Evidence: PMID 11934891, 23670538

2. 5'-nucleotidase (UMP), EC 3.1.3.-
   H2O + UMP -> phosphate + uridine  (cytoplasm)
   Genes: PHM8 [YER037W] or SDT1 [YGL224C]
   Evidence: PMID 11934891, 23670538

3. NAD nucleosidase nuclear, EC 3.5.1.-
   H2O + NAD -> ADP-ribose + H+ + nicotinamide  (nucleus)
   Genes: SIR2 [YDL042C] or HST4 [YDR191W] or HST1 [YOL068C] or HST3 [YOR025W] or HST2 [YPL015C]
   Evidence: PMID 17482543

4. NAD synthase, EC 6.3.5.1
   ATP + deamido-NAD(+) + H2O + L-glutamine <-> AMP + diphosphate + H+ + L-glutamate + NAD  (nucleus)
   Genes: QNS1 [YHR074W]
   Evidence: PMID 12771147

5. NADH kinase, EC 2.7.1.23, 2.7.1.86
   ATP + NADH -> ADP + H+ + NADPH  (cytoplasm)
   Genes: YEF1 [YEL041W] or UTR1 [YJR049C]
   Evidence: PMID 15978040

6. NAPRtase, EC 6.3.4.21
   ATP + H+ + nicotinate + PRPP -> ADP + diphosphate + nicotinic acid D-ribonucleotide + phosphate  (cytoplasm)
   Genes: NPT1 [YOR209C]

7. nicotinate-nucleotide adenylyltransferase, EC 2.7.7.1, 2.7.7.18
   ATP + H+ + nicotinic acid D-ribonucleotide -> deamido-NAD(+) + diphosphate  (cytoplasm)
   Genes: NMA2 [YGR010W] or NMA1 [YLR328W]
   Evidence: PMID 15078171

8. NAD synthase, EC 6.3.5.1
   ATP + deamido-NAD(+) + H2O + L-glutamine -> AMP + diphosphate + H+ + L-glutamate + NAD  (cytoplasm)
   Genes: QNS1 [YHR074W]
   Evidence: PMID 12771147

9. NAPRtase, EC 6.3.4.21
   ATP + H+ + nicotinate + PRPP -> ADP + diphosphate + nicotinic acid D-ribonucleotide + phosphate  (mitochondrion)
   Genes: NPT1 [YOR209C]

10. nicotinamide N-methyltransferase, EC 2.1.1.-
   nicotinamide + S-adenosyl-L-methionine -> 1-methylnicotinamide + S-adenosyl-L-homocysteine  (cytoplasm)
   Genes: NNT1 [YLR285W]
   Evidence: PMID 12736687

11. nicotinate-nucleotide diphosphorylase (carboxylating), EC 2.4.2.19
   2 H+ + PRPP + quinolinate -> CO2 + diphosphate + nicotinic acid D-ribonucleotide  (cytoplasm)
   Genes: BNA6 [YFR047C]

Genes: PHM8, SDT1, SIR2, HST4, HST1, HST3, HST2, QNS1, YEF1, UTR1, NPT1, NNT1, NMA2, NMA1, BNA6

Subsystem: Nicotinate and nicotinamide metabolism